One subsystem of MGYG000313469.gff (ParkinsonLab/ChickenGIT_modeling), a genome-scale metabolic model of an organism or community that the file does not name: 5 reactions and 5 genes.

1. hydrogen-carbonate:L-glutamine amido-ligase (ADP-forming, carbamate-phosphorylating), EC 6.3.5.5, 2.7.2.9
   H2O + 2 ATP + L-Glutamine + H2CO3 => 2 ADP + Phosphate + 2 H+ + Carbamoylphosphate + L-Glutamate  (cytosol)
   Genes: MGYG000313469_9_14168_15214 and MGYG000313469_9_15228_18413

2. N2-succinyl-L-ornithine:2-oxoglutarate 5-aminotransferase, EC 2.6.1.81
   2-Oxoglutarate + N2-Succinyl-L-ornithine <=> L-Glutamate + N-Succinyl-L-glutamate 5-semialdehyde  (cytosol)
   Genes: MGYG000313469_9_11948_13069

3. L-Citrulline:L-aspartate ligase (AMP-forming), EC 6.3.4.5
   ATP + L-Aspartate + Citrulline => 2 H+ + AMP + PPi + L-Argininosuccinate  (cytosol)
   Genes: MGYG000313469_9_7415_8599

4. 2-(Nomega-L-arginino)succinate arginine-lyase (fumarate-forming), EC 4.3.2.1
   L-Argininosuccinate <=> Fumarate + L-Arginine  (cytosol)
   Genes: MGYG000313469_73_1370_3

5. rxn07456, EC 6.3.5.5, 2.7.2.9
   2 ATP + NH3 + H2CO3 => 2 ADP + Phosphate + 2 H+ + Carbamoylphosphate  (cytosol)
   Genes: MGYG000313469_9_14168_15214 and MGYG000313469_9_15228_18413

Genes: MGYG000313469_9_14168_15214, MGYG000313469_9_15228_18413, MGYG000313469_73_1370_3, MGYG000313469_9_7415_8599, MGYG000313469_9_11948_13069

Subsystem: ARGSYN-SUCC-PWY